# Biosynthesis of nucleotide sugars - Candidatus Dehalogenimonas loeffleri
KEGG pathway dlf01250
Organism: Candidatus Dehalogenimonas loeffleri (Prokaryotes > Bacteria > Chloroflexota > Dehalogenimonas)
The steps and any description are KEGG's general ones. This genome's genes are matched to them by orthology.
Only part of this genome's gene assignments is listed here.
Class: Pathway map

[UDP-GlcNAc biosynthesis, prokaryotes, Fru-6P => UDP-GlcNAc (module M00909, partly present)]
1) D-Fructose 6-phosphate => D-Glucosamine 6-phosphate. L-Glutamine + D-Fructose 6-phosphate <=> L-Glutamate + D-Glucosamine 6-phosphate (R00768, EC 2.6.1.16). Catalysed by glutamine---fructose-6-phosphate transaminase (isomerizing): glmS (V8247_07625).
2) D-Glucosamine 6-phosphate => alpha-D-Glucosamine 1-phosphate. Reaction R02060.
3) alpha-D-Glucosamine 1-phosphate => N-Acetyl-alpha-D-glucosamine 1-phosphate. Acetyl-CoA + alpha-D-Glucosamine 1-phosphate <=> CoA + N-Acetyl-alpha-D-glucosamine 1-phosphate (R05332, EC 2.3.1.157). Catalysed by UDP-N-acetylglucosamine diphosphorylase / glucose-1-phosphate thymidylyltransferase / UDP-N-acetylgalactosamine diphosphorylase / glucosamine-1-phosphate N-acetyltransferase / galactosamine-1-phosphate N-acetyltransferase: glmU (V8247_07615).
4) N-Acetyl-alpha-D-glucosamine 1-phosphate => UDP-N-acetyl-alpha-D-glucosamine. UTP + N-Acetyl-alpha-D-glucosamine 1-phosphate <=> Diphosphate + UDP-N-acetyl-alpha-D-glucosamine (R00416, EC 2.7.7.23). Catalysed by UDP-N-acetylglucosamine diphosphorylase / glucose-1-phosphate thymidylyltransferase / UDP-N-acetylgalactosamine diphosphorylase / glucosamine-1-phosphate N-acetyltransferase / galactosamine-1-phosphate N-acetyltransferase: glmU.

[UDP-GalNAc biosynthesis, Fru-6P => UDP-GalNAc (module M01002, partly present)]
1) D-Fructose 6-phosphate => D-Glucosamine 6-phosphate. Reaction R00768 (glmS), as in step 1 of module M00909.
2) D-Glucosamine 6-phosphate <=> D-Galactosamine 6-phosphate. Reaction R12220.
3) D-Galactosamine 6-phosphate => alpha-D-Galactosamine 1-phosphate. Reaction R12221.
4) alpha-D-Galactosamine 1-phosphate => N-Acetyl-alpha-D-galactosamine 1-phosphate. Acetyl-CoA + alpha-D-Galactosamine 1-phosphate <=> CoA + N-Acetyl-alpha-D-galactosamine 1-phosphate (R12242, EC 2.3.1.276). Catalysed by UDP-N-acetylglucosamine diphosphorylase / glucose-1-phosphate thymidylyltransferase / UDP-N-acetylgalactosamine diphosphorylase / glucosamine-1-phosphate N-acetyltransferase / galactosamine-1-phosphate N-acetyltransferase: glmU.
5) N-Acetyl-alpha-D-galactosamine 1-phosphate => UDP-N-acetyl-D-galactosamine. UTP + N-Acetyl-alpha-D-galactosamine 1-phosphate <=> Diphosphate + UDP-N-acetyl-D-galactosamine (R10183, EC 2.7.7.83). Catalysed by UDP-N-acetylglucosamine diphosphorylase / glucose-1-phosphate thymidylyltransferase / UDP-N-acetylgalactosamine diphosphorylase / glucosamine-1-phosphate N-acetyltransferase / galactosamine-1-phosphate N-acetyltransferase: glmU.

[Further reactions]
* D-Glucose 1-phosphate => dTDP-glucose. dTTP + D-Glucose 1-phosphate <=> Diphosphate + dTDP-glucose (R02328, EC 2.7.7.24). Catalysed by UDP-N-acetylglucosamine diphosphorylase / glucose-1-phosphate thymidylyltransferase / UDP-N-acetylgalactosamine diphosphorylase / glucosamine-1-phosphate N-acetyltransferase / galactosamine-1-phosphate N-acetyltransferase: glmU.
* D-Fructose 6-phosphate <=> D-Mannose 6-phosphate. D-Mannose 6-phosphate <=> D-Fructose 6-phosphate (R00772, EC 5.3.1.8). Catalysed by glucose/mannose-6-phosphate isomerase: V8247_01460.
* alpha-D-Glucose => alpha-D-Glucose 6-phosphate. ATP + alpha-D-Glucose <=> ADP + alpha-D-Glucose 6-phosphate (R01786, EC 2.7.1.2). Catalysed by glucokinase: V8247_03375.
* alpha-D-Glucose 6-phosphate <=> D-Fructose 6-phosphate (R13199, EC 5.3.1.9). Catalysed by glucose/mannose-6-phosphate isomerase: V8247_01460.
